AGORA2 Acinetobacter baumannii Naval 81: Nucleotide salvage pathway
Organism: Acinetobacter baumannii Naval 81
3 reactions and 2 genes.

1. Guanine Phosphoribosyltransferase, EC 2.4.2.22, 2.4.2.7, 2.4.2.8
   Guanine + 5-Phospho-alpha-D-ribose 1-diphosphate => GMP + Diphosphate  (cytosol)
   Genes: ACINNAV81_RS18265

2. Hypoxanthine Phosphoribosyltransferase (Hypoxanthine), EC 2.4.2.8
   Hypoxanthine + 5-Phospho-alpha-D-ribose 1-diphosphate => IMP + Diphosphate  (cytosol)
   Genes: ACINNAV81_RS18265

3. uracil phosphoribosyltransferase, EC 2.4.2.9
   5-Phospho-alpha-D-ribose 1-diphosphate + uracil => Diphosphate + UMP  (cytosol)
   Genes: ACINNAV81_RS21795 and unknown gene